Valine, leucine, and isoleucine metabolism in Staphylococcus equorum subsp. equorum Mu2
Subsystem of AGORA 1.03 Staphylococcus equorum subsp. equorum Mu2, a genome-scale metabolic model of Staphylococcus equorum subsp. equorum Mu2. It holds 37 reactions and 31 genes.

- (R)-2,3-Dihydroxy-3-methylbutanoate -> 3-methyl-2-oxobutanoate + H2O in the cytosol. dihydroxy-acid dehydratase (2,3-dihydroxy-3-methylbutanoate) (EC 4.2.1.9), encoded by 1159488.5.peg.1367 or 1159488.5.peg.160.
- 3-methyl-2-oxobutanoate + H+ + Thiamine diphosphate -> 2-Methyl-1-hydroxypropyl-TPP + CO2 in the cytosol. Branched-chain alpha-keto acid dehydrogenase, E1 component, beta subunit (EC 1.2.4.4), encoded by g.24945.CDS.2093 and g.24945.CDS.2229.
- 2-Methyl-1-hydroxypropyl-TPP + lipoamide <-> S-(2-Methylpropanoyl)-dihydrolipoamide + Thiamine diphosphate in the cytosol. LPAMMPT, encoded by g.24945.CDS.2229 and g.24945.CDS.2093.
- dihydrolipoamide + isobutyryl-CoA(4-) <-> S-(2-Methylpropanoyl)-dihydrolipoamide + CoA in the cytosol. 2-methylpropanoyl-coa[c]:enzyme N6-(dihydrolipoyl)lysine, encoded by g.24945.CDS.2674.
- 3-methyl-2-oxopentanoate + H+ + Thiamine diphosphate -> 2-Methyl-1-hydroxybutyl-TPP + CO2 in the cytosol. 3 methyl 2 oxopentanoate decarboxylase, encoded by g.24945.CDS.2093 and g.24945.CDS.2229.
- 2-Methyl-1-hydroxybutyl-TPP + lipoamide <-> S-(2-Methylbutanoyl)-dihydrolipoamide + Thiamine diphosphate in the cytosol. LPAMMBT2, encoded by g.24945.CDS.2093 and g.24945.CDS.2229.
- 2-methylbutanoyl-CoA(4-) + dihydrolipoamide <-> S-(2-Methylbutanoyl)-dihydrolipoamide + CoA in the cytosol. (S)-2-methylbutanoyl-CoA:enzyme N6-(dihydrolipoyl)lysine S-(2-methylbutanoyl)transferase, encoded by g.24945.CDS.2674.
- dihydrolipoamide + Isovaleryl-CoA <-> S-(2-Methylbutanoyl)-dihydrolipoamide + CoA in the cytosol. 3-methylbutanoyl-CoA:enzyme N6-(dihydrolipoyl)lysine, encoded by g.24945.CDS.2674.
- 4-methyl-2-oxopentanoate + H+ + Thiamine diphosphate -> 3-Methyl-1-hydroxybutyl-TPP + CO2 in the cytosol. 4-methyl-2-oxopentanoate decarboxylase, encoded by g.24945.CDS.2093 and g.24945.CDS.2229.
- 3-Methyl-1-hydroxybutyl-TPP + lipoamide <-> S-(3-Methylbutanoyl)-dihydrolipoamide + Thiamine diphosphate in the cytosol. LPAMMBT, encoded by g.24945.CDS.2093 and g.24945.CDS.2229.
- 2-Oxobutanoate + Hydroxy ethyl Thiamin diphosphate <-> (S)-2-Aceto-2-hydroxybutanoate + Thiamine diphosphate in the cytosol. (S)-2-Aceto-2-hydroxybutanoate pyruvate-lyase (carboxylating), encoded by 1159488.5.peg.1075 or 1159488.5.peg.161 or 1159488.5.peg.162.
- (S)-2-Aceto-2-hydroxybutanoate <-> (R)-3-Hydroxy-3-methyl-2-oxopentanoate in the cytosol. (S)-2-Aceto-2-hydroxybutanoate isomerase, encoded by g.24945.CDS.51 or g.24945.CDS.51.
- (R)-2,3-Dihydroxy-3-methylpentanoate + NADP+ <-> (R)-3-Hydroxy-3-methyl-2-oxopentanoate + H+ + NADPH in the cytosol. (R)-2,3-Dihydroxy-3-methylpentanoate:NADP+ oxidoreductase, encoded by g.24945.CDS.51 or g.24945.CDS.51.
- (S)-2-Aceto-2-hydroxybutanoate + H+ + NADPH <-> (R)-2,3-Dihydroxy-3-methylpentanoate + NADP+ in the cytosol. ketol-acid reductoisomerase (2-Acetolactate) (EC 1.1.1.86), encoded by 1159488.5.peg.163.
- (R)-2,3-Dihydroxy-3-methylpentanoate -> 3-methyl-2-oxopentanoate + H2O in the cytosol. Dihydroxy-acid dehydratase (2,3-dihydroxy-3-methylpentanoate) (EC 4.2.1.9), encoded by 1159488.5.peg.1367 or 1159488.5.peg.160.
- 2-Oxoglutarate + L-isoleucine <-> 3-methyl-2-oxopentanoate + L-glutamate(1-) in the cytosol. Isoleucine Transaminase (EC 2.6.1.42), encoded by 1159488.5.peg.1055.
- 3-methyl-2-oxopentanoate + CoA + NAD+ -> 2-methylbutanoyl-CoA(4-) + CO2 + NADH in the cytosol. 2-oxoisovalerate dehydrogenase (acylating; 3-methyl-2-oxopentanoate) (EC 1.2.1, 1.2.1.25), no gene assigned.
- 2 2-methylbutanoyl-CoA(4-) + O2 -> 2 2-methylcrotonoyl-CoA(4-) + 2 H2O in the cytosol. (S)-2-methylbutanoyl-CoA:oxygen 2,3-oxidoreductase (EC 1.3.99.2), encoded by g.24945.CDS.567 or g.24945.CDS.297.
- 2-Oxoglutarate + L-leucine <-> 4-methyl-2-oxopentanoate + L-glutamate(1-) in the cytosol. Leucine Transaminase (EC 2.6.1.42, 2.6.1.6, 2.6.1.67), encoded by 1159488.5.peg.1055.
- 4-methyl-2-oxopentanoate + CoA + NAD+ <-> CO2 + Isovaleryl-CoA + NADH in the cytosol. 2-oxoisovalerate dehydrogenase (acylating; 4-methyl-2-oxopentaoate) (EC 1.2.1, 1.2.1.25), no gene assigned.
- 2-Oxoglutarate + L-valine <-> 3-methyl-2-oxobutanoate + L-glutamate(1-) in the cytosol. Valine Transaminase (EC 2.6.1.42, 2.6.1.6), encoded by 1159488.5.peg.1055.
- 3-Carboxy-3-hydroxy-4-methylpentanoate + CoA + H+ <-> 3-methyl-2-oxobutanoate + Acetyl-CoA + H2O in the cytosol. 3-methyl-2-oxobutanoate synthase, encoded by 1159488.5.peg.164.
- 3-methyl-2-oxobutanoate + CoA + NAD+ -> CO2 + isobutyryl-CoA(4-) + NADH in the cytosol. 2-oxoisovalerate dehydrogenase (acylating; 3-methyl-2-oxobutanoate) (EC 1.2.1.25), no gene assigned.
- 2 isobutyryl-CoA(4-) + O2 -> 2 2-Methylprop-2-enoyl-CoA + 2 H2O in the cytosol. acyl-CoA dehydrogenase (Isobutiryl-CoA) (EC 1.3.99.2), encoded by g.24945.CDS.297.
- H+ + pyruvate + Thiamine diphosphate -> CO2 + Hydroxy ethyl Thiamin diphosphate in the cytosol. pyruvatethiamin diphosphate acetaldehydetransferase, encoded by 1159488.5.peg.1075 or 1159488.5.peg.161 or 1159488.5.peg.162.
- (S)-2-Acetolactate + Thiamine diphosphate <-> Hydroxy ethyl Thiamin diphosphate + pyruvate in the cytosol. 2-Acetolactate pyruvate-lyase (carboxylating) (EC 2.2.1.6), encoded by 1159488.5.peg.1075 or 1159488.5.peg.161 or 1159488.5.peg.162.
- S-Acetyldihydrolipoamide + Thiamine diphosphate -> Hydroxy ethyl Thiamin diphosphate + lipoamide in the cytosol. Lipoamide synthase, encoded by g.24945.CDS.2231 and g.24945.CDS.2441.
- 3-hydroxy-2-methylpropanoate + NAD+ -> 2-methyl-3-oxopropanoate + H+ + NADH in the cytosol. 3 hydroxyisobutyrate dehydrogenase, encoded by g.24945.CDS.1248 or g.24945.CDS.400 or g.24945.CDS.722 or g.24945.CDS.128.
- 3-Carboxy-2-hydroxy-4-methylpentanoate + NAD+ <-> 3-Carboxy-4-methyl-2-oxopentanoate + H+ + NADH in the cytosol. 3-isopropylmalate dehydrogenase (EC 1.1.1.85), encoded by 1159488.5.peg.165.
- 3-Carboxy-4-methyl-2-oxopentanoate + H+ -> 4-methyl-2-oxopentanoate + CO2 in the cytosol. 2-Oxo-4-methyl-3-carboxypentanoate decarboxylation (EC 1.1.1.85), encoded by g.24945.CDS.321.
- 3-Carboxy-2-hydroxy-4-methylpentanoate <-> 2-Isopropylmaleate + H2O in the cytosol. 3-isopropylmalate dehydratase (EC 4.2.1.33), encoded by 1159488.5.peg.166 or 1159488.5.peg.167.
- 2-Isopropylmaleate + H2O <-> 3-Carboxy-3-hydroxy-4-methylpentanoate in the cytosol. 2-isopropylmalate hydratase (EC 4.2.1.33), encoded by g.24945.CDS.448 or g.24945.CDS.822 or (g.24945.CDS.822 and g.24945.CDS.448).
- (R)-2,3-Dihydroxy-3-methylbutanoate + NADP+ <-> (S)-2-Acetolactate + H+ + NADPH in the cytosol. ketol-acid reductoisomerase (2,3-dihydroxy-3-methylbutanoate) (EC 1.1.1.383, 1.1.1.86), encoded by 1159488.5.peg.163.
- (S)-2-Acetolactate <-> 2-Oxo-3-hydroxyisovalerate in the cytosol. (S)-2-Acetolactate isomerase, encoded by g.24945.CDS.51.
- (R)-2,3-Dihydroxy-3-methylbutanoate + NADP+ <-> 2-Oxo-3-hydroxyisovalerate + H+ + NADPH in the cytosol. ketol-acid reductoisomerase (2,3-dihydroxy-3-methylbutanoate), encoded by 1159488.5.peg.163.
- 2-methylacetoacetyl-CoA(4-) + CoA -> Acetyl-CoA + Propanoyl-CoA in the cytosol. 2-Methylacetyl-CoA thiolase (EC 2.3.1.16, 2.3.1.9), encoded by g.24945.CDS.1666 or g.24945.CDS.338 or g.24945.CDS.1563.
- acetoacetate + Succinyl-CoA -> Acetoacetyl-CoA + Succinate in the cytosol. 3-oxoacid CoA-transferase (Succinyl-CoA: acetoacetate) (EC 2.8.3.5), encoded by g.24945.CDS.664 or g.24945.CDS.856.

Genes: g.24945.CDS.51, g.24945.CDS.2674, g.24945.CDS.2093, g.24945.CDS.2229, 1159488.5.peg.164, 1159488.5.peg.1075, 1159488.5.peg.161, 1159488.5.peg.162, g.24945.CDS.567, g.24945.CDS.297, 1159488.5.peg.1367, 1159488.5.peg.160, g.24945.CDS.1248, g.24945.CDS.400, g.24945.CDS.722, g.24945.CDS.128, 1159488.5.peg.1055, 1159488.5.peg.165, 1159488.5.peg.166, 1159488.5.peg.167, g.24945.CDS.448, g.24945.CDS.822, 1159488.5.peg.163, g.24945.CDS.2231, g.24945.CDS.2441, g.24945.CDS.1666, g.24945.CDS.338, g.24945.CDS.1563, g.24945.CDS.664, g.24945.CDS.856, g.24945.CDS.321